# Glutathione metabolism - Streptococcus mutans UA159 (serotype c)
KEGG pathway smu00480
Organism: Streptococcus mutans UA159 (serotype c) (Prokaryotes > Bacteria > Bacilli > Streptococcus)
Derived from the reference map by orthology, which does not show that the pathway is active here.
Class: Metabolism > Metabolism of other amino acids

Glutathione biosynthesis, glutamate => glutathione (module M00118, partly present):
(1) L-Glutamate => gamma-L-Glutamyl-L-cysteine. ATP + L-Glutamate + L-Cysteine <=> ADP + Orthophosphate + gamma-L-Glutamyl-L-cysteine (R00894, EC 6.3.2.2). Catalysed by glutamate---cysteine ligase: SMU_267c.
(2) gamma-L-Glutamyl-L-cysteine => Glutathione. ATP + gamma-L-Glutamyl-L-cysteine + Glycine <=> ADP + Orthophosphate + Glutathione (R00497, EC 6.3.2.3). Catalysed by glutamate---cysteine ligase / glutathione synthase: SMU_267c.

Further reactions:
* NADPH + Glutathione disulfide => NADP+ + Glutathione. 2 Glutathione + NADP+ <=> Glutathione disulfide + NADPH + H+ (R00115, EC 1.8.1.7). Catalysed by glutathione reductase (NADPH): SMU_140, gshR (SMU_838).
* Cys-Gly => Glycine + L-Cysteine. Cys-Gly + H2O <=> L-Cysteine + Glycine (R00899, EC 3.4.11.2). Catalysed by aminopeptidase N: pepN (SMU_1132).
* R-S-Cysteinylglycine => S-Substituted L-cysteine + Glycine. R-S-Cysteinylglycine + H2O <=> S-Substituted L-cysteine + Glycine (R04951, EC 3.4.11.2). Catalysed by aminopeptidase N: pepN.
* NADP+ => NADPH. Isocitrate + NADP+ <=> 2-Oxoglutarate + CO2 + NADPH + H+ (R00267, EC 1.1.1.42). Catalysed by isocitrate dehydrogenase: idh (SMU_672).
